Sulfur cycle - Alloactinosynnema sp. L-07
KEGG pathway alo01320
Organism: Alloactinosynnema sp. L-07 (Prokaryotes > Bacteria > Actinomycetota > Alloactinosynnema)
The steps and any description are KEGG's general ones. This genome's genes are matched to them by orthology.
Class: Pathway map

[Assimilatory sulfate reduction, sulfate => H2S (module M00176, partly present)]
Step 1: Sulfate => Adenylyl sulfate. ATP + Sulfate <=> Diphosphate + Adenylyl sulfate (R00529, EC 2.7.7.4). Catalysed by sulfate adenylyltransferase subunit 1: CRK55537; sulfate adenylyltransferase subunit 2: CRK55538.
Step 2: Adenylyl sulfate => 3'-Phosphoadenylyl sulfate. Reaction R00509. No gene is listed for this step.
Step 3: 3'-Phosphoadenylyl sulfate => Sulfite. Thioredoxin + 3'-Phosphoadenylyl sulfate <=> Thioredoxin disulfide + Sulfite + Adenosine 3',5'-bisphosphate (R02021, EC 1.8.4.8). Catalysed by phosphoadenosine phosphosulfate reductase: CRK55539.
Step 4: Sulfite => Hydrogen sulfide. Hydrogen sulfide + 6 Oxidized ferredoxin + 3 H2O <=> Sulfite + 6 Reduced ferredoxin + 6 H+ (R00859, EC 1.8.7.1). Catalysed by sulfite reductase (ferredoxin): CRK55540.

[Further reactions]
Hydrogen sulfide => L-Cysteine. O-Acetyl-L-serine + Hydrogen sulfide <=> L-Cysteine + Acetate (R00897, EC 2.5.1.47). Catalysed by cysteine synthase: CRK60174.
